A KEGG organism pathway
Organism: Aeromonas hydrophila ML09-119 (Prokaryotes > Bacteria > other Gammaproteobacteria > Aeromonas)
Genes are placed on KEGG's reference pathway by orthology. The organism may not use every step.

Genes
* AHML_19770: DNA mismatch repair protein MutS [K03555]
* mutL (AHML_04665): DNA mismatch repair protein [K03572]
* AHML_03445: DNA mismatch repair protein [K03573]
* AHML_01100: DNA helicase II [K03657; EC 5.6.2.4]
* AHML_10270: exodeoxyribonuclease I [K01141; EC 3.1.11.1]
* AHML_13030: exodeoxyribonuclease VII large subunit [K03601; EC 3.1.11.6]
* AHML_17730: exodeoxyribonuclease VII small subunit [K03602; EC 3.1.11.6]
* AHML_17495: single-stranded-DNA-specific exonuclease RecJ [K07462; EC 3.1.-.-]
* AHML_20930: single-strand binding protein [K03111]
* AHML_06325: DNA polymerase III subunit alpha [K02337; EC 2.7.7.7]
* AHML_00010: DNA polymerase III subunit beta [K02338; EC 2.7.7.7]
* AHML_11870: DNA polymerase III subunits gamma and tau [K02343; EC 2.7.7.7]
* AHML_17395: DNA polymerase III subunit delta [K02340; EC 2.7.7.7]
* AHML_11650: DNA polymerase III subunit delta' [K02341; EC 2.7.7.7]
* AHML_12810: DNA polymerase III subunit epsilon [K02342; EC 2.7.7.7]
* AHML_08675: DNA polymerase III subunit epsilon [K02342; EC 2.7.7.7]
* AHML_19695: DNA polymerase III subunit chi [K02339; EC 2.7.7.7]
* AHML_03720: hypothetical protein [K02344; EC 2.7.7.7]
* AHML_06510: NAD-dependent DNA ligase [K01972; EC 6.5.1.2]
* AHML_17080: DNA adenine methylase [K06223; EC 2.1.1.72]

Name of this pathway: Mismatch repair - Aeromonas hydrophila ML09-119
KEGG pathway ahy03430
Class: Genetic Information Processing > Replication and repair
